Transport, Inner Membrane in an organism or community that the file does not name (part 1 of 2)
Subsystem of E. coli iJR904 (bioasp/meneco-pp), a genome-scale metabolic model of an organism or community that the file does not name. It holds 198 reactions.
The model file names no subsystems; reactions are grouped by the subsystem or pathway that their identifiers have in BiGG, VMH, KEGG or MetaCyc, so a group may be only a fragment of its pathway.

reaction | equation | compartment | EC | gene rule | PMID
12DGR140tipp: 1,2 diacylglycerol transport via flipping (periplasm to cytoplasm, n-C14:0) | 1,2-Diacyl-sn-glycerol (ditetradecanoyl, n-C14:0) [periplasm] → 1,2-Diacyl-sn-glycerol (ditetradecanoyl, n-C14:0) [cytosol] | several | - | - | -
12DGR141tipp: 1,2 diacylglycerol transport via flipping (periplasm to cytoplasm, n-C14:1) | 1,2-Diacyl-sn-glycerol (ditetradec-7-enoyl, n-C14:1) [periplasm] → 1,2-Diacyl-sn-glycerol (ditetradec-7-enoyl, n-C14:1) [cytosol] | several | - | - | -
12DGR161tipp: 1,2 diacylglycerol transport via flipping (periplasm to cytoplasm, n-C16:1) | 1,2-Diacyl-sn-glycerol (dihexadec-9-enoyl, n-C16:1) [periplasm] → 1,2-Diacyl-sn-glycerol (dihexadec-9-enoyl, n-C16:1) [cytosol] | several | - | - | -
12DGR180tipp: 1,2 diacylglycerol transport via flipping (periplasm to cytoplasm, n-C18:0) | 1,2-Diacyl-sn-glycerol (dioctadecanoyl, n-C18:0) [periplasm] → 1,2-Diacyl-sn-glycerol (dioctadecanoyl, n-C18:0) [cytosol] | several | - | - | -
12DGR181tipp: 1,2 diacylglycerol transport via flipping (periplasm to cytoplasm, n-C18:1) | 1,2-Diacyl-sn-glycerol (dioctadec-11-enoyl, n-C18:1) [periplasm] → 1,2-Diacyl-sn-glycerol (dioctadec-11-enoyl, n-C18:1) [cytosol] | several | - | - | -
12PPDStpp: (S)-Propane-1,2-diol facilitated transport (periplasm) | (S)-Propane-1,2-diol [periplasm] ⇌ (S)-Propane-1,2-diol [cytosol] | several | - | - | -
23DAPPAt2pp: 2,3-diaminopropionate transport in via proton symport | 2,3-diaminopropionate [periplasm] + H+ [periplasm] → H+ [cytosol] + 2,3-diaminopropionate [cytosol] | several | - | - | -
2AGPA141tipp: 2-Acyl-sn-glycero-3-phosphatidate (n-C14:1) transporter via facilitated diffusion (periplasm) | 2-tetradec-7-enoyl-sn-glycerol 3-phosphate [periplasm] → 2-tetradec-7-enoyl-sn-glycerol 3-phosphate [cytosol] | several | - | - | -
2AGPA160tipp: 2-Acyl-sn-glycero-3-phosphatidate (n-C16:0) transporter via facilitated diffusion (periplasm) | 2-hexadecanoyl-sn-glycerol 3-phosphate [periplasm] → 2-hexadecanoyl-sn-glycerol 3-phosphate [cytosol] | several | - | - | -
2AGPA180tipp: 2-Acyl-sn-glycero-3-phosphatidate (n-C18:0) transporter via facilitated diffusion (periplasm) | 2-octadecanoyl-sn-glycerol 3-phosphate [periplasm] → 2-octadecanoyl-sn-glycerol 3-phosphate [cytosol] | several | - | - | -
2AGPA181tipp: 2-Acyl-sn-glycero-3-phosphatidate (n-C18:1) transporter via facilitated diffusion (periplasm) | 2-octadec-11-enoyl-sn-glycerol 3-phosphate [periplasm] → 2-octadec-11-enoyl-sn-glycerol 3-phosphate [cytosol] | several | - | - | -
2AGPE140tipp: 2-Acyl-sn-glycero-3-phosphoethanolamine (n-C14:0) transporter via facilitated diffusion (periplasm) | 2-Acyl-sn-glycero-3-phosphoethanolamine (n-C14:0) [periplasm] → 2-Acyl-sn-glycero-3-phosphoethanolamine (n-C14:0) [cytosol] | several | - | - | -
2AGPE141tipp: 2-Acyl-sn-glycero-3-phosphoethanolamine (n-C14:1) transporter via facilitated diffusion (periplasm) | 2-Acyl-sn-glycero-3-phosphoethanolamine (n-C14:1) [periplasm] → 2-Acyl-sn-glycero-3-phosphoethanolamine (n-C14:1) [cytosol] | several | - | - | -
2AGPE160tipp: 2-Acyl-sn-glycero-3-phosphoethanolamine (n-C16:0) transporter via facilitated diffusion (periplasm) | 2-Acyl-sn-glycero-3-phosphoethanolamine (n-C16:0) [periplasm] → 2-Acyl-sn-glycero-3-phosphoethanolamine (n-C16:0) [cytosol] | several | - | - | -
2AGPE161tipp: 2-Acyl-sn-glycero-3-phosphoethanolamine (n-C16:1) transporter via facilitated diffusion (periplasm) | 2-Acyl-sn-glycero-3-phosphoethanolamine (n-C16:1) [periplasm] → 2-Acyl-sn-glycero-3-phosphoethanolamine (n-C16:1) [cytosol] | several | - | - | -
2AGPE181tipp: 2-Acyl-sn-glycero-3-phosphoethanolamine (n-C18:1) transporter via facilitated diffusion (periplasm) | 2-Acyl-sn-glycero-3-phosphoethanolamine (n-C18:1) [periplasm] → 2-Acyl-sn-glycero-3-phosphoethanolamine (n-C18:1) [cytosol] | several | - | - | -
2AGPG141tipp: 2-Acyl-sn-glycero-3-phosphoglycerol (n-C14:1) transporter via facilitated diffusion (periplasm) | 2-Acyl-sn-glycero-3-phosphoglycerol (n-C14:1) [periplasm] → 2-Acyl-sn-glycero-3-phosphoglycerol (n-C14:1) [cytosol] | several | - | - | -
2AGPG160tipp: 2-Acyl-sn-glycero-3-phosphoglycerol (n-C16:0) transporter via facilitated diffusion (periplasm) | 2-Acyl-sn-glycero-3-phosphoglycerol (n-C16:0) [periplasm] → 2-Acyl-sn-glycero-3-phosphoglycerol (n-C16:0) [cytosol] | several | - | - | -
2AGPG161tipp: 2-Acyl-sn-glycero-3-phosphoglycerol (n-C16:1) transporter via facilitated diffusion (periplasm) | 2-Acyl-sn-glycero-3-phosphoglycerol (n-C16:1) [periplasm] → 2-Acyl-sn-glycero-3-phosphoglycerol (n-C16:1) [cytosol] | several | - | - | -
2AGPG180tipp: 2-Acyl-sn-glycero-3-phosphoglycerol (n-C18:0) transporter via facilitated diffusion (periplasm) | 2-Acyl-sn-glycero-3-phosphoglycerol (n-C18:0) [periplasm] → 2-Acyl-sn-glycero-3-phosphoglycerol (n-C18:0) [cytosol] | several | - | - | -
2AGPG181tipp: 2-Acyl-sn-glycero-3-phosphoglycerol (n-C18:1) transporter via facilitated diffusion (periplasm) | 2-Acyl-sn-glycero-3-phosphoglycerol (n-C18:1) [periplasm] → 2-Acyl-sn-glycero-3-phosphoglycerol (n-C18:1) [cytosol] | several | - | - | -
5DGLCNt2rpp: 5-Dehydro-D-gluconate transport via proton symport, reversible (periplasm) | 5-Dehydro-D-gluconate [periplasm] + H+ [periplasm] ⇌ 5-Dehydro-D-gluconate [cytosol] + H+ [cytosol] | several | - | - | -
ACACt2pp: Acetoacetate transport via proton symport  (periplasm) | Acetoacetate [periplasm] + H+ [periplasm] ⇌ H+ [cytosol] + Acetoacetate [cytosol] | several | - | - | -
ACALDtpp: Acetaldehyde reversible transport (periplasm) | Acetaldehyde [periplasm] ⇌ Acetaldehyde [cytosol] | several | - | - | -
ACGAptspp: N-Acetyl-D-glucosamine transport via PEP:Pyr PTS  (periplasm) | N-Acetyl-D-glucosamine [periplasm] + Phosphoenolpyruvate [cytosol] → Pyruvate [cytosol] + N-Acetyl-D-glucosamine 6-phosphate [cytosol] | several | - | - | -
PYRt2rpp: Pyruvate reversible transport via proton symport (periplasm) | H+ [periplasm] + Pyruvate [periplasm] ⇌ Pyruvate [cytosol] + H+ [cytosol] | several | - | - | -
ACMANAptspp: N-acetyl-D-mannosamine transport via PTS  (periplasm) | N-Acetyl-D-mannosamine [periplasm] + Phosphoenolpyruvate [cytosol] → Pyruvate [cytosol] + N-Acetyl-D-mannosamine 6-phosphate [cytosol] | several | - | - | -
ACNAMt2pp: N-acetylneuraminate proton symport (periplasm) | N-Acetylneuraminate [periplasm] + H+ [periplasm] → H+ [cytosol] + N-Acetylneuraminate [cytosol] | several | - | - | -
ACt2rpp: Acetate reversible transport via proton symport (periplasm) | Acetate [periplasm] + H+ [periplasm] ⇌ Acetate [cytosol] + H+ [cytosol] | several | - | - | -
ACt4pp: Na+/Acetate symport (periplasm) | Acetate [periplasm] + Sodium [periplasm] → Acetate [cytosol] + Sodium [cytosol] | several | - | - | -
ADEt2rpp: Adenine transport via proton symport (reversible) (periplasm) | Adenine [periplasm] + H+ [periplasm] ⇌ H+ [cytosol] + Adenine [cytosol] | several | - | - | -
ADNt2pp: Adenosine transport in via proton symport (periplasm) | Adenosine [periplasm] + H+ [periplasm] → H+ [cytosol] + Adenosine [cytosol] | several | - | - | -
AKGt2rpp: 2-oxoglutarate reversible transport via symport (periplasm) | 2-Oxoglutarate [periplasm] + H+ [periplasm] ⇌ H+ [cytosol] + 2-Oxoglutarate [cytosol] | several | - | - | -
ALAALAabcpp: D-alanyl-D-alanine (DalaDala) transport via ABC system (periplasm) | D-Alanyl-D-alanine [periplasm] + ATP C10H12N5O13P3 [cytosol] + H2O [cytosol] → ADP C10H12N5O10P2 [cytosol] + H+ [cytosol] + D-Alanyl-D-alanine [cytosol] + Phosphate [cytosol] | several | - | - | -
ALAt2pp: L-alanine transport in via proton symport (periplasm) | ala-L [periplasm] + H+ [periplasm] → H+ [cytosol] + ala-L [cytosol] | several | - | - | -
ALAt4pp: L-alanine transport in via sodium symport (periplasm) | ala-L [periplasm] + Sodium [periplasm] → ala-L [cytosol] + Sodium [cytosol] | several | - | - | -
ALLTNt2rpp: Allantoin transport in via proton symport (periplasm) | Allantoin [periplasm] + H+ [periplasm] ⇌ H+ [cytosol] + Allantoin [cytosol] | several | - | - | -
ALLabcpp: D-allose transport via ABC system (periplasm) | all-D [periplasm] + ATP C10H12N5O13P3 [cytosol] + H2O [cytosol] → ADP C10H12N5O10P2 [cytosol] + H+ [cytosol] + all-D [cytosol] + Phosphate [cytosol] | several | - | - | -
ARBTNabcpp: Aerobactin transport via ABC system (periplasm) | arbtn-fe3 [periplasm] + ATP C10H12N5O13P3 [cytosol] + H2O [cytosol] → ADP C10H12N5O10P2 [cytosol] + H+ [cytosol] + arbtn-fe3 [cytosol] + Phosphate [cytosol] | several | - | - | -
ARBabcpp: L-arabinose transport via ABC system (periplasm) | arab-L [periplasm] + ATP C10H12N5O13P3 [cytosol] + H2O [cytosol] → ADP C10H12N5O10P2 [cytosol] + H+ [cytosol] + Phosphate [cytosol] + arab-L [cytosol] | several | 3.6.3.17 | - | -
ARBt2rpp: L-arabinose transport via proton symport (periplasm) | arab-L [periplasm] + H+ [periplasm] ⇌ H+ [cytosol] + arab-L [cytosol] | several | - | - | -
ASCBptspp: L-ascorbate transport via PEP:Pyr PTS (periplasm) | ascb-L [periplasm] + Phosphoenolpyruvate [cytosol] → Pyruvate [cytosol] + L-ascorbate-6-phosphate [cytosol] | several | - | - | -
ASNt2rpp: L-asparagine reversible transport via proton symport (periplasm) | asn-L [periplasm] + H+ [periplasm] ⇌ H+ [cytosol] + asn-L [cytosol] | several | - | - | -
ASO3t8pp: Arsenite efflux via ATP hydrolysis (periplasm) | Arsenite [cytosol] + ATP C10H12N5O13P3 [cytosol] + H2O [cytosol] → ADP C10H12N5O10P2 [cytosol] + H+ [cytosol] + Phosphate [cytosol] + Arsenite [periplasm] | several | 3.6.3.16 | - | -
ASPabcpp: L-aspartate transport via ABC system (periplasm) | asp-L [periplasm] + ATP C10H12N5O13P3 [cytosol] + H2O [cytosol] → ADP C10H12N5O10P2 [cytosol] + H+ [cytosol] + asp-L [cytosol] + Phosphate [cytosol] | several | 3.6.3.21 | - | -
ASPt2_2pp: Aspartate transport via proton symport (2 H) (periplasm) | asp-L [periplasm] + 2 H+ [periplasm] → 2 H+ [cytosol] + asp-L [cytosol] | several | - | - | -
ASPt2_3pp: L-asparate transport via proton symport (3 H) (periplasm) | asp-L [periplasm] + 3 H+ [periplasm] → 3 H+ [cytosol] + asp-L [cytosol] | several | - | - | -
ASPt2pp: L-aspartate transport in via proton symport (periplasm) | asp-L [periplasm] + H+ [periplasm] → H+ [cytosol] + asp-L [cytosol] | several | - | - | -
BUTSO3abcpp: Butanesulfonate transport via ABC system (periplasm) | ATP C10H12N5O13P3 [cytosol] + Butanesulfonate [periplasm] + H2O [cytosol] → Butanesulfonate [cytosol] + ADP C10H12N5O10P2 [cytosol] + H+ [cytosol] + Phosphate [cytosol] | several | - | - | -
BUTt2rpp: Butyrate transport via proton symport, reversible (periplasm) | Butyrate (n-C4:0) [periplasm] + H+ [periplasm] ⇌ Butyrate (n-C4:0) [cytosol] + H+ [cytosol] | several | - | - | -
CBL1abcpp: Cob(1)alamin transport via ABC system (periplasm) | ATP C10H12N5O13P3 [cytosol] + Cob(I)alamin [periplasm] + H2O [cytosol] → ADP C10H12N5O10P2 [cytosol] + H+ [cytosol] + Cob(I)alamin [cytosol] + Phosphate [cytosol] | several | 3.6.3.33 | - | -
CHLt2pp: Choline transport via proton symport (periplasm) | Choline C5H14NO [periplasm] + H+ [periplasm] → Choline C5H14NO [cytosol] + H+ [cytosol] | several | - | - | -
CO2tpp: CO2 transporter via diffusion (periplasm) | CO2 [periplasm] ⇌ CO2 [cytosol] | several | - | - | -
CPGNabcpp: Coprogen transport via ABC system (periplasm) | ATP C10H12N5O13P3 [cytosol] + Coprogen [periplasm] + H2O [cytosol] → ADP C10H12N5O10P2 [cytosol] + H+ [cytosol] + Phosphate [cytosol] + Coprogen [cytosol] | several | - | - | -
CRNabcpp: L-carnitine transport via ABC system (periplasm) | ATP C10H12N5O13P3 [cytosol] + L-Carnitine [periplasm] + H2O [cytosol] → ADP C10H12N5O10P2 [cytosol] + H+ [cytosol] + Phosphate [cytosol] + L-Carnitine [cytosol] | several | - | - | -
CRNt2rpp: L-carnitine outward transport (H+ antiport) | L-Carnitine [periplasm] + H+ [periplasm] ⇌ H+ [cytosol] + L-Carnitine [cytosol] | several | - | - | -
CRNt7pp: Carnitine/butyrobetaine antiporter (periplasm) | L-Carnitine [periplasm] + Gamma-butyrobetaine [cytosol] → Gamma-butyrobetaine [periplasm] + L-Carnitine [cytosol] | several | - | - | -
CSNt2pp: Cytosine transport in via proton symport (periplasm) | Cytosine [periplasm] + H+ [periplasm] → H+ [cytosol] + Cytosine [cytosol] | several | - | - | -
CTBTabcpp: Crotonobetaine transport via ABC system (periplasm) | ATP C10H12N5O13P3 [cytosol] + Crotonobetaine [periplasm] + H2O [cytosol] → ADP C10H12N5O10P2 [cytosol] + H+ [cytosol] + Crotonobetaine [cytosol] + Phosphate [cytosol] | several | - | - | -
CYSDabcpp: D-cysteine uptake via ABC system (periplasm) | ATP C10H12N5O13P3 [cytosol] + cys-D [periplasm] + H2O [cytosol] → cys-D [cytosol] + ADP C10H12N5O10P2 [cytosol] + H+ [cytosol] + Phosphate [cytosol] | several | - | - | -
CYStpp: L-cysteine export via facilitated transport | cys-L [cytosol] → cys-L [periplasm] | several | - | - | -
DALAt2pp: D-alanine transport in via proton symport (periplasm) | ala-D [periplasm] + H+ [periplasm] → H+ [cytosol] + ala-D [cytosol] | several | - | - | -
DAPabcpp: M-diaminopimelic acid ABC transport (periplasm) | Meso-2,6-Diaminoheptanedioate [periplasm] + ATP C10H12N5O13P3 [cytosol] + H2O [cytosol] → ADP C10H12N5O10P2 [cytosol] + H+ [cytosol] + Phosphate [cytosol] + Meso-2,6-Diaminoheptanedioate [cytosol] | several | - | - | -
DDGLCNt2rpp: 2-dehydro-3-deoxy-D-gluconate transport via proton symport, reversible (periplasm) | 2-Dehydro-3-deoxy-D-gluconate [periplasm] + H+ [periplasm] ⇌ H+ [cytosol] + 2-Dehydro-3-deoxy-D-gluconate [cytosol] | several | - | - | -
DGSNt2pp: Deoxyguanosine transport in via proton symport (periplasm) | Deoxyguanosine [periplasm] + H+ [periplasm] → H+ [cytosol] + Deoxyguanosine [cytosol] | several | - | - | -
DHAtpp: Dihydroxyacetone transport via facilitated diffusion (periplasm) | Dihydroxyacetone [periplasm] ⇌ Dihydroxyacetone [cytosol] | several | - | - | -
DINSt2pp: Deoxyinosine transport in via proton symport (periplasm) | Deoxyinosine [periplasm] + H+ [periplasm] → H+ [cytosol] + Deoxyinosine [cytosol] | several | - | - | -
DSERt2pp: D-serine transport in via proton symport (periplasm) | H+ [periplasm] + ser-D [periplasm] → H+ [cytosol] + ser-D [cytosol] | several | - | - | -
ETHAt2pp: Ethanolamine transport in via proton symport | Ethanolamine [periplasm] + H+ [periplasm] → H+ [cytosol] + Ethanolamine [cytosol] | several | - | - | -
ETHSO3abcpp: Ethanesulfonate transport via ABC system (periplasm) | ATP C10H12N5O13P3 [cytosol] + Ethanesulfonate [periplasm] + H2O [cytosol] → ADP C10H12N5O10P2 [cytosol] + H+ [cytosol] + Ethanesulfonate [cytosol] + Phosphate [cytosol] | several | - | - | -
FALDtpp: Formaldehyde transport via diffusion (periplasm) | Formaldehyde [periplasm] ⇌ Formaldehyde [cytosol] | several | - | - | -
FRUURt2rpp: D-fructuronate transport via proton symport, reversible (periplasm) | D-Fructuronate [periplasm] + H+ [periplasm] ⇌ H+ [cytosol] + D-Fructuronate [cytosol] | several | - | - | -
FUCtpp: L-fucose transport via proton symport (periplasm) | fuc-L [periplasm] + H+ [periplasm] ⇌ H+ [cytosol] + fuc-L [cytosol] | several | - | - | -
FUMt2_3pp: Fumarate transport via proton symport (3 H) (periplasm) | Fumarate [periplasm] + 3 H+ [periplasm] → 3 H+ [cytosol] + Fumarate [cytosol] | several | - | - | -
SUCFUMtpp: Succinate:fumarate antiporter (periplasm) | Fumarate [periplasm] + Succinate [cytosol] ⇌ Succinate [periplasm] + Fumarate [cytosol] | several | - | - | -
SUCCt2_3pp: Succintate transport via proton symport (3 H) (periplasm) | 3 H+ [periplasm] + Succinate [periplasm] → Succinate [cytosol] + 3 H+ [cytosol] | several | - | - | -
CITt7pp: Citrate transport via succinate antiport (periplasm) | Citrate [periplasm] + Succinate [cytosol] → Succinate [periplasm] + Citrate [cytosol] | several | - | - | -
TARTRt7pp: Tartrate/succinate antiporter (periplasm) | Succinate [cytosol] + tartr-L [periplasm] ⇌ tartr-L [cytosol] + Succinate [periplasm] | several | - | - | -
SUCCt3pp: Succinate transport out via proton antiport (periplasm) | H+ [periplasm] + Succinate [cytosol] → H+ [cytosol] + Succinate [periplasm] | several | - | - | -
G3PIabcpp: Sn-glycerol-3-phosphoethanolamine transport via ABC system (periplasm) | ATP C10H12N5O13P3 [cytosol] + Sn-Glycero-3-phospho-1-inositol [periplasm] + H2O [cytosol] → Sn-Glycero-3-phospho-1-inositol [cytosol] + ADP C10H12N5O10P2 [cytosol] + H+ [cytosol] + Phosphate [cytosol] | several | - | - | -
G3PSabcpp: Sn-glycerol-3-phosphoserine transport via ABC system (periplasm) | ATP C10H12N5O13P3 [cytosol] + Glycerophosphoserine [periplasm] + H2O [cytosol] → ADP C10H12N5O10P2 [cytosol] + H+ [cytosol] + Phosphate [cytosol] + Glycerophosphoserine [cytosol] | several | - | - | -
G6Pt6_2pp: Glucose-6-phosphate transport via phosphate antiport (periplasm) | D-Glucose 6-phosphate [periplasm] + 2 Phosphate [cytosol] → D-Glucose 6-phosphate [cytosol] + 2 Phosphate [periplasm] | several | - | - | -
GALCTNLt2pp: L-galactonate transport via proton symport (periplasm) | galctn-L [periplasm] + H+ [periplasm] → H+ [cytosol] + galctn-L [cytosol] | several | - | - | -
GALCTNt2pp: D-galactonate transport via proton symport (periplasm) | galctn-D [periplasm] + H+ [periplasm] → galctn-D [cytosol] + H+ [cytosol] | several | - | - | -
GALabcpp: D-galactose transport via ABC system (periplasm) | ATP C10H12N5O13P3 [cytosol] + D-Galactose [periplasm] + H2O [cytosol] → ADP C10H12N5O10P2 [cytosol] + H+ [cytosol] + D-Galactose [cytosol] + Phosphate [cytosol] | several | 3.6.3.17 | - | -
GALt2pp: D-galactose transport in via proton symport (periplasm) | D-Galactose [periplasm] + H+ [periplasm] → H+ [cytosol] + D-Galactose [cytosol] | several | - | - | -
GAM6Pt6_2pp: D-Glucosamine 6-phosphate transport via phosphate antiport (periplasm) | D-Glucosamine 6-phosphate [periplasm] + 2 Phosphate [cytosol] → D-Glucosamine 6-phosphate [cytosol] + 2 Phosphate [periplasm] | several | - | - | -
GLCNt2rpp: D-gluconate transport via proton symport, reversible (periplasm) | D-Gluconate [periplasm] + H+ [periplasm] ⇌ H+ [cytosol] + D-Gluconate [cytosol] | several | - | - | -
GLCRt2rpp: D-glucarate transport via proton symport, reversible (periplasm) | D-Glucarate [periplasm] + H+ [periplasm] ⇌ H+ [cytosol] + D-Glucarate [cytosol] | several | - | - | -
GLCURt2rpp: D-glucuronate transport via proton symport, reversible (periplasm) | D-Glucuronate [periplasm] + H+ [periplasm] ⇌ H+ [cytosol] + D-Glucuronate [cytosol] | several | - | - | -
GLCabcpp: D-glucose transport via ABC system (periplasm) | ATP C10H12N5O13P3 [cytosol] + glc-D [periplasm] + H2O [cytosol] → ADP C10H12N5O10P2 [cytosol] + H+ [cytosol] + Phosphate [cytosol] + glc-D [cytosol] | several | 3.6.3.17 | - | -
GLCptspp: D-glucose transport via PEP:Pyr PTS (periplasm) | glc-D [periplasm] + Phosphoenolpyruvate [cytosol] → Pyruvate [cytosol] + D-Glucose 6-phosphate [cytosol] | several | - | - | -
GLCt2pp: D-glucose transport in via proton symport (periplasm) | glc-D [periplasm] + H+ [periplasm] → H+ [cytosol] + glc-D [cytosol] | several | - | - | -
GLNabcpp: L-glutamine transport via ABC system (periplasm) | ATP C10H12N5O13P3 [cytosol] + gln-L [periplasm] + H2O [cytosol] → ADP C10H12N5O10P2 [cytosol] + H+ [cytosol] + Phosphate [cytosol] + gln-L [cytosol] | several | 3.6.3.21 | - | -
GLUt2rpp: L-glutamate transport via proton symport, reversible (periplasm) | glu-L [periplasm] + H+ [periplasm] ⇌ H+ [cytosol] + glu-L [cytosol] | several | - | - | -
GLUABUTt7pp: 4-aminobutyrate/glutamate antiport (periplasm) | 4-Aminobutanoate [cytosol] + glu-L [periplasm] ⇌ glu-L [cytosol] + 4-Aminobutanoate [periplasm] | several | - | - | -
ABUTt2pp: 4-aminobutyrate transport in via proton symport (periplasm) | 4-Aminobutanoate [periplasm] + H+ [periplasm] → H+ [cytosol] + 4-Aminobutanoate [cytosol] | several | - | - | -
GLYALDtpp: Glyceraldehyde facilitated diffusion (periplasm) | D-Glyceraldehyde [periplasm] ⇌ D-Glyceraldehyde [cytosol] | several | - | - | -
GLYBabcpp: Glycine betaine transport via ABC system (periplasm) | ATP C10H12N5O13P3 [cytosol] + Glycine betaine [periplasm] + H2O [cytosol] → ADP C10H12N5O10P2 [cytosol] + H+ [cytosol] + Glycine betaine [cytosol] + Phosphate [cytosol] | several | - | - | -
GLYBt2pp: Glycine betaine transport via proton symport (periplasm) | Glycine betaine [periplasm] + H+ [periplasm] → H+ [cytosol] + Glycine betaine [cytosol] | several | - | - | -
GLYC3Pabcpp: Sn-Glycerol 3-phosphate transport via ABC system (periplasm) | ATP C10H12N5O13P3 [cytosol] + Glycerol 3-phosphate [periplasm] + H2O [cytosol] → ADP C10H12N5O10P2 [cytosol] + H+ [cytosol] + Phosphate [cytosol] + Glycerol 3-phosphate [cytosol] | several | 3.6.3.20 | - | -
GLYC3Pt6pp: Glycerol-3-phosphate : phosphate antiporter (periplasm) | Glycerol 3-phosphate [periplasm] + Phosphate [cytosol] → Phosphate [periplasm] + Glycerol 3-phosphate [cytosol] | several | - | - | -
GLYCAt2rpp: D-glycerate transport via proton symport, reversible (periplasm) | (R)-Glycerate [periplasm] + H+ [periplasm] ⇌ H+ [cytosol] + (R)-Glycerate [cytosol] | several | - | - | -